One subsystem of AA6 (Toepfer-Lab/C7-maize-syncom), a genome-scale metabolic model of an organism or community that the file does not name: 6 reactions and 4 genes.
The model file names no subsystems; reactions are grouped by the subsystem or pathway that their identifiers have in BiGG, VMH, KEGG or MetaCyc, so a group may be only a fragment of its pathway.

1. DCTP deaminase, EC 3.5.4.13
   CTP + H2O + H+ -> Ammonium + UTP  (cytosol)
   Genes: WP_079218704.1

2. Dihydropyrimidinase, EC 3.5.2.2
   5,6-dihydrouracil + H2O -> N-Carbamoyl-beta-alanine + H+  (cytosol)
   Genes: WP_079218382.1

3. Beta-ureidopropionase, EC 3.5.1.6
   N-Carbamoyl-beta-alanine + H2O + 2 H+ -> Beta-Alanine + CO2 + Ammonium  (cytosol)
   Genes: WP_079215821.1

4. Pyrimidine-nucleoside phosphorylase (cytosine), EC 2.4.2.2
   Cytosine + Alpha-D-Ribose 1-phosphate <-> Cytidine + Phosphate  (cytosol)

5. ITP:cytidine 5'-phosphotransferase, EC 2.7.1.48
   Cytidine + ITP -> CMP + H+ + IDP  (cytosol)
   Genes: WP_079216685.1

6. Uridine kinase (ITP:Uridine), EC 2.7.1.48
   ITP + Uridine -> H+ + IDP + UMP  (cytosol)
   Genes: WP_079216685.1

Subsystem: Pyrimidine metabolism